filtered-Reactions.tbl (DriesClose/Validation-PaRMMoSaHN): adipate biosynthesis
Organism: an organism or community that the file does not name
20 reactions and 2 genes.

reaction | equation | compartment | EC | gene rule | PMID
Succinyl-CoA:acetyl-CoA C-acyltransferase | CoA + 3-Oxoadipyl-CoA → Acetyl-CoA + Succinyl-CoA | cytosol | 2.3.1.9, 2.3.1.16 | OCPOBL_18985 | -
(S)-3-Hydroxybutanoyl-CoA:NAD+ oxidoreductase | NAD + (S)-3-Hydroxybutyryl-CoA ⇌ H+ + NADH + Acetoacetyl-CoA | cytosol | 1.1.1.35 | OCPOBL_18975 | -
(S)-3-Hydroxyhexadecanoyl-CoA:NAD+ oxidoreductase | NAD + (S)-3-Hydroxyhexadecanoyl-CoA ⇌ H+ + NADH + 3-Oxopalmitoyl-CoA | cytosol | 1.1.1.35 | OCPOBL_18975 | -
(S)-3-Hydroxydodecanoyl-CoA:NAD+ oxidoreductase | NAD + (S)-3-Hydroxydodecanoyl-CoA ⇌ H+ + NADH + 3-Oxododecanoyl-CoA | cytosol | 1.1.1.35 | OCPOBL_18975 | -
(S)-Hydroxydecanoyl-CoA:NAD+ oxidoreductase | NAD + (S)-Hydroxydecanoyl-CoA ⇌ H+ + NADH + 3-Oxodecanoyl-CoA | cytosol | 1.1.1.35 | OCPOBL_18975 | -
(S)-Hydroxyoctanoyl-CoA:NAD+ oxidoreductase | NAD + (S)-Hydroxyoctanoyl-CoA ⇌ H+ + NADH + 3-Oxooctanoyl-CoA | cytosol | 1.1.1.35 | OCPOBL_18975 | -
(S)-Hydroxyhexanoyl-CoA:NAD+ oxidoreductase | NAD + (S)-Hydroxyhexanoyl-CoA ⇌ H+ + NADH + 3-Oxohexanoyl-CoA | cytosol | 1.1.1.35 | OCPOBL_18975 | -
3alpha,7alpha,24-trihydroxy-5beta-cholestanoyl-CoA:NAD+ oxidoreductase | NAD + 3alpha,7alpha,24-Trihydroxy-5beta-cholestanoyl-CoA ⇌ H+ + NADH + 3alpha,7alpha-Dihydroxy-5beta-24-oxocholestanoyl-CoA | cytosol | 1.1.1.35 | OCPOBL_18975 | -
3alpha,7alpha,12alpha,24-tetrahydroxy-5beta-cholestanoyl-CoA:NAD+ oxidoreductase | NAD + 3alpha,7alpha,12alpha,24-Tetrahydroxy-5beta-cholestanoyl-CoA ⇌ H+ + NADH + 3alpha,7alpha,12alpha-Trihydroxy-5beta-24-oxocholestanoyl-CoA | cytosol | 1.1.1.35 | OCPOBL_18975 | -
3alpha,7alpha,12alpha,24-tetrahydroxy-5beta-cholestanoyl-CoA:NAD+ oxidoreductase | NAD + (24R,25R)-3alpha,7alpha,12alpha,24-Tetrahydroxy-5beta-cholestan-26- oyl-CoA ⇌ H+ + NADH + 3alpha,7alpha,12alpha-Trihydroxy-5beta-24-oxocholestanoyl-CoA | cytosol | 1.1.1.35 | OCPOBL_18975 | -
(3S)-3-Hydroxyacyl-CoA:NAD+ oxidoreductase | NAD + (Hydroxymethylphenyl)succinyl-CoA ⇌ H+ + NADH + Benzoylsuccinyl-CoA | cytosol | 1.1.1.35 | OCPOBL_18975 | -
(S)-3-hydroxyacyl-CoA:NAD+ oxidoreductase | H+ + NADH + 3-Oxoadipyl-CoA → NAD + (3S)-3-Hydroxyadipyl-CoA | cytosol | 1.1.1.35 | OCPOBL_18975 | -
(3S)-3-Hydroxyacyl-CoA:NAD+ oxidoreductase | NAD + (S)-3-Hydroxyacyl-CoA ⇌ H+ + NADH + 3-Oxoacyl-CoA | cytosol | 1.1.1.35 | OCPOBL_18975 | -
(S)-3-Hydroxytetradecanoyl-CoA:NAD+ oxidoreductase | H+ + NADH + 3-Oxotetradecanoyl-CoA → NAD + (S)-3-Hydroxytetradecanoyl-CoA | cytosol | 1.1.1.35 | OCPOBL_18975 | -
rxn07680 | NAD + 3-Hydroxy-OPC8-CoA ⇌ H+ + NADH + 3-Oxo-OPC8-CoA | cytosol | 1.1.1.35 | OCPOBL_18975 | -
rxn07684 | NAD + 3-Hydroxy-OPC6-CoA ⇌ H+ + NADH + 3-Oxo-OPC6-CoA | cytosol | 1.1.1.35 | OCPOBL_18975 | -
rxn07688 | NAD + 3-Hydroxy-OPC4-CoA ⇌ H+ + NADH + 3-Oxo-OPC4-CoA | cytosol | 1.1.1.35 | OCPOBL_18975 | -
3-hydroxy-5-methylhex-4-enoyl-CoA:NAD+ oxidoreductase | NAD + 3-Hydroxy-5-methylhex-4-enoyl-CoA ⇌ H+ + NADH + 5-Methyl-3-oxo-4-hexenoyl-CoA | cytosol | 1.1.1.35 | OCPOBL_18975 | -
3-hydroxyacyl-CoA dehydrogenase (3-oxooctadecanoyl-CoA) | NAD + (S)-3-Hydroxyoctadecanoyl-CoA → H+ + NADH + 3-Oxostearoyl-CoA | cytosol | 1.1.1.35 | OCPOBL_18975 | -
3-Hydroxy-2-methylpropanoate:NAD+ oxidoreductase | NAD + (2R)-3-hydroxy-2-methylpropanoate ⇌ H+ + NADH + (2S)-2-methyl-3-oxopropanoate | cytosol | 1.1.1.35 | OCPOBL_18975 | -